5-aminoimidazole ribonucleotide biosynthesis I in an organism or community that the file does not name
Subsystem of R_gnavus (DriesClose/Validation-PaRMMoSaHN), a genome-scale metabolic model of an organism or community that the file does not name. It holds 5 reactions and 5 genes.

reaction | equation | compartment | EC | gene rule | PMID
rxn00790_c0: 5-phosphoribosylamine:diphosphate phospho-alpha-D-ribosyltransferase (glutamate-amidating) | H2O + L-Glutamine + PRPP → PPi + H+ + L-Glutamate + 5-Phosphoribosylamine | cytosol | 2.4.2.14 | BPNJPA_05920 | -
rxn02895_c0: 5-Phospho-D-ribosylamine:glycine ligase (ADP-forming) | ATP + Glycine + 5-Phosphoribosylamine → Phosphate + H+ + ADP + GAR | cytosol | 6.3.4.13, 6.3.1.3 | BPNJPA_00430 | -
rxn03004_c0: 10-Formyltetrahydrofolate:5'-phosphoribosylglycinamide formyltransferase | 10-Formyltetrahydrofolate + GAR ⇌ H+ + Tetrahydrofolate + N-Formyl-GAR | cytosol | 2.1.2.2 | BPNJPA_00435 | -
rxn03084_c0: 5'-Phosphoribosylformylglycinamide:L-glutamine amido-ligase (ADP-forming) | H2O + ATP + L-Glutamine + N-Formyl-GAR → Phosphate + H+ + ADP + L-Glutamate + 5'-Phosphoribosylformylglycinamidine | cytosol | 6.3.5.3 | BPNJPA_09510 | -
rxn02937_c0: 2-(Formamido)-N1-(5-phosphoribosyl)acetamidine cyclo-ligase (ADP-forming) | ATP + 5'-Phosphoribosylformylglycinamidine → Phosphate + H+ + ADP + AIR | cytosol | 6.3.3.1 | BPNJPA_00440 | -

Genes: BPNJPA_05920, BPNJPA_00430, BPNJPA_00440, BPNJPA_00435, BPNJPA_09510